Transport, periplasmatic in Escherichia coli KTE38 (part 1 of 6)
Subsystem of AGORA2 Escherichia coli KTE38, a genome-scale metabolic model of Escherichia coli KTE38, version 2.01. It holds 1145 reactions.

- 1,5-Diaminopentane [extracellular space] <=> 1,5-Diaminopentane [periplasm]. 1,5-Diaminopentane diffusion extracellular to periplasm, no gene assigned.
- 1,5-Diaminopentane [cytosol] + H+ [periplasm] + L-lysine [periplasm] <=> 1,5-Diaminopentane [periplasm] + H+ [cytosol] + L-lysine [cytosol]. Lysine/Cadaverine antiporter, periplasmatic, no gene assigned.
- H+ [periplasm] + L-lysine [periplasm] <=> H+ [cytosol] + L-lysine [cytosol]. L-lysine reversible transport via proton symport, periplasmatic, no gene assigned.
- H+ [periplasm] + L-lysine [cytosol] => H+ [cytosol] + L-lysine [periplasm]. L-lysine transport out via proton antiport (cytoplasm to extracellular), periplasmatic, no gene assigned.
- L-lysine [extracellular space] <=> L-lysine [periplasm]. L-lysine diffusion extracellular to periplasm, no gene assigned.
- 1,5-Diaminopentane [cytosol] => 1,5-Diaminopentane [periplasm]. 1,5-Diaminopentane (cadaverine) export, periplasmatic, no gene assigned.
- 1-hydroxy S-ibuprofen-glucuronide [extracellular space] <=> 1-hydroxy S-ibuprofen-glucuronide [periplasm]. 1-hydroxy S-ibuprofen-glucuronide diffusion extracellular to periplasm, no gene assigned.
- 1-hydroxy S-ibuprofen-glucuronide [periplasm] + H+ [periplasm] => 1-hydroxy S-ibuprofen-glucuronide [cytosol] + H+ [cytosol]. Glucuronate transport in via proton symport (in),1-hydroxy S-ibuprofen-glucuronide, periplasmatic, no gene assigned.
- 1-hydroxy S-ibuprofen [cytosol] => 1-hydroxy S-ibuprofen [periplasm]. beta-glucuronidase reaction product export,1-hydroxy S-ibuprofen, periplasmatic, no gene assigned.
- 1-hydroxy S-ibuprofen [extracellular space] <=> 1-hydroxy S-ibuprofen [periplasm]. 1-hydroxy S-ibuprofen diffusion extracellular to periplasm, no gene assigned.
- 1-OH-midazolam-glucuronide [extracellular space] <=> 1-OH-midazolam-glucuronide [periplasm]. 1-OH-midazolam-glucuronide diffusion extracellular to periplasm, no gene assigned.
- 1-OH-midazolam-glucuronide [periplasm] + H+ [periplasm] => 1-OH-midazolam-glucuronide [cytosol] + H+ [cytosol]. Glucuronate transport in via proton symport 1-OH-midazolam-glucuronide, periplasmatic, no gene assigned.
- 1-OH-midazolam [cytosol] => 1-OH-midazolam [periplasm]. beta-glucuronidase reaction product export 1-OH-midazolam, periplasmatic, no gene assigned.
- 1-OH-midazolam [extracellular space] <=> 1-OH-midazolam [periplasm]. 1-OH-midazolam diffusion extracellular to periplasm, no gene assigned.
- 2-Dehydro-3-deoxy-D-gluconate [extracellular space] <=> 2-Dehydro-3-deoxy-D-gluconate [periplasm]. 2-Dehydro-3-deoxy-D-gluconate diffusion extracellular to periplasm, no gene assigned.
- 2-Dehydro-3-deoxy-D-gluconate [periplasm] + H+ [periplasm] <=> 2-Dehydro-3-deoxy-D-gluconate [cytosol] + H+ [cytosol]. 2-dehydro-3-deoxy-D-gluconate transport via proton symport, reversible, periplasmatic, no gene assigned.
- 2-Demethylmenaquinone 8 [extracellular space] <=> 2-Demethylmenaquinone 8 [periplasm]. 2-Demethylmenaquinone 8 diffusion extracellular to periplasm, no gene assigned.
- 2-Demethylmenaquinone 8 [periplasm] + ATP [cytosol] + H2O [cytosol] => 2-Demethylmenaquinone 8 [cytosol] + ADP [cytosol] + H+ [cytosol] + phosphate [cytosol]. 2-Demethylmenaquinone 8 uptake via ABC transporter, periplasmatic, no gene assigned.
- 2-hydroxy-atorvastatin-acyl-glucuronide [extracellular space] <=> 2-hydroxy-atorvastatin-acyl-glucuronide [periplasm]. 2-hydroxy-atorvastatin-acyl-glucuronide diffusion extracellular to periplasm, no gene assigned.
- 2-hydroxy-atorvastatin-acyl-glucuronide [periplasm] + H+ [periplasm] => 2-hydroxy-atorvastatin-acyl-glucuronide [cytosol] + H+ [cytosol]. Glucuronate transport in via proton symport 2-hydroxy-atorvastatin-acyl-glucuronide, periplasmatic, no gene assigned.
- 2-hydroxy-atorvastatin-acid / ortho-hydroxy-atorvastatin acid [cytosol] => 2-hydroxy-atorvastatin-acid / ortho-hydroxy-atorvastatin acid [periplasm]. beta-glucuronidase reaction product export 2-hydroxy-atorvastatin-acid / ortho-hydroxy-atorvastatin acid, periplasmatic, no gene assigned.
- 2-hydroxy-atorvastatin-acid / ortho-hydroxy-atorvastatin acid [extracellular space] <=> 2-hydroxy-atorvastatin-acid / ortho-hydroxy-atorvastatin acid [periplasm]. 2-hydroxy-atorvastatin-acid / ortho-hydroxy-atorvastatin acid diffusion extracellular to periplasm, no gene assigned.
- 2-hydroxy-atorvastatin-lactone-glucuronide [extracellular space] <=> 2-hydroxy-atorvastatin-lactone-glucuronide [periplasm]. 2-hydroxy-atorvastatin-lactone-glucuronide diffusion extracellular to periplasm, no gene assigned.
- 2-hydroxy-atorvastatin-lactone-glucuronide [periplasm] + H+ [periplasm] => 2-hydroxy-atorvastatin-lactone-glucuronide [cytosol] + H+ [cytosol]. Glucuronate transport in via proton symport 2-hydroxy-atorvastatin-lactone-glucuronide, periplasmatic, no gene assigned.
- 2-hydroxy-atorvastatin-lactone / ortho-hydroxy-atorvastatin lactone [cytosol] => 2-hydroxy-atorvastatin-lactone / ortho-hydroxy-atorvastatin lactone [periplasm]. beta-glucuronidase reaction product export 2-hydroxy-atorvastatin-lactone / ortho-hydroxy-atorvastatin lactone, periplasmatic, no gene assigned.
- 2-hydroxy-atorvastatin-lactone / ortho-hydroxy-atorvastatin lactone [extracellular space] <=> 2-hydroxy-atorvastatin-lactone / ortho-hydroxy-atorvastatin lactone [periplasm]. 2-hydroxy-atorvastatin-lactone / ortho-hydroxy-atorvastatin lactone diffusion extracellular to periplasm, no gene assigned.
- 2-hydroxy S-ibuprofen-glucuronide [extracellular space] <=> 2-hydroxy S-ibuprofen-glucuronide [periplasm]. 2-hydroxy S-ibuprofen-glucuronide diffusion extracellular to periplasm, no gene assigned.
- 2-hydroxy S-ibuprofen-glucuronide [periplasm] + H+ [periplasm] => 2-hydroxy S-ibuprofen-glucuronide [cytosol] + H+ [cytosol]. Glucuronate transport in via proton symport (in),2-hydroxy S-ibuprofen-glucuronide, periplasmatic, no gene assigned.
- 2-hydroxy-S-ibuprofen [cytosol] => 2-hydroxy-S-ibuprofen [periplasm]. beta-glucuronidase reaction product export,2-hydroxy-S-ibuprofen, periplasmatic, no gene assigned.
- 2-hydroxy-S-ibuprofen [extracellular space] <=> 2-hydroxy-S-ibuprofen [periplasm]. 2-hydroxy-S-ibuprofen diffusion extracellular to periplasm, no gene assigned.
- 2-Hydroxyphenylacetate [extracellular space] <=> 2-Hydroxyphenylacetate [periplasm]. 2-Hydroxyphenylacetate diffusion extracellular to periplasm, no gene assigned.
- 2-Hydroxyphenylacetate [periplasm] + H+ [periplasm] <=> 2-Hydroxyphenylacetate [cytosol] + H+ [cytosol]. 2-Hydroxyphenylacetate transport in via proton symport reversible, periplasmatic, no gene assigned.
- 2-Oxobutanoate [extracellular space] <=> 2-Oxobutanoate [periplasm]. 2-Oxobutanoate diffusion extracellular to periplasm, no gene assigned.
- 2-Oxobutanoate [periplasm] + H+ [periplasm] <=> 2-Oxobutanoate [cytosol] + H+ [cytosol]. 2-Oxobutanoate transport via proton symport, reversible, periplasmatic, no gene assigned.
- 2-Hydroxy Carbamazepine Glucuronide [extracellular space] <=> 2-Hydroxy Carbamazepine Glucuronide [periplasm]. 2-Hydroxy Carbamazepine Glucuronide diffusion extracellular to periplasm, no gene assigned.
- 2-Hydroxy Carbamazepine Glucuronide [periplasm] + H+ [periplasm] => 2-Hydroxy Carbamazepine Glucuronide [cytosol] + H+ [cytosol]. Glucuronate transport in via proton symport 2-Hydroxy Carbamazepine Glucuronide, periplasmatic, no gene assigned.
- 2-Hydroxycarbamazepine [cytosol] => 2-Hydroxycarbamazepine [periplasm]. beta-glucuronidase reaction product export 2-Hydroxycarbamazepine, periplasmatic, no gene assigned.
- 2-Hydroxycarbamazepine [extracellular space] <=> 2-Hydroxycarbamazepine [periplasm]. 2-Hydroxycarbamazepine diffusion extracellular to periplasm, no gene assigned.
- 2-Hydroxymetronidazole Glucuronide [extracellular space] <=> 2-Hydroxymetronidazole Glucuronide [periplasm]. 2-Hydroxymetronidazole Glucuronide diffusion extracellular to periplasm, no gene assigned.
- 2-Hydroxymetronidazole Glucuronide [periplasm] + H+ [periplasm] => 2-Hydroxymetronidazole Glucuronide [cytosol] + H+ [cytosol]. Glucuronate transport in via proton symport 2-Hydroxymetronidazole Glucuronide, periplasmatic, no gene assigned.
- 2-Hydroxymetronidazole [cytosol] => 2-Hydroxymetronidazole [periplasm]. beta-glucuronidase reaction product export 2-Hydroxymetronidazole, periplasmatic, no gene assigned.
- 2-Hydroxymetronidazole [extracellular space] <=> 2-Hydroxymetronidazole [periplasm]. 2-Hydroxymetronidazole diffusion extracellular to periplasm, no gene assigned.
- 3-hydroxy S-ibuprofen-glucuronide [extracellular space] <=> 3-hydroxy S-ibuprofen-glucuronide [periplasm]. 3-hydroxy S-ibuprofen-glucuronide diffusion extracellular to periplasm, no gene assigned.
- 3-hydroxy S-ibuprofen-glucuronide [periplasm] + H+ [periplasm] => 3-hydroxy S-ibuprofen-glucuronide [cytosol] + H+ [cytosol]. Glucuronate transport in via proton symport (in),3-hydroxy S-ibuprofen-glucuronide, periplasmatic, no gene assigned.
- 3-hydroxy S-ibuprofen [cytosol] => 3-hydroxy S-ibuprofen [periplasm]. beta-glucuronidase reaction product export,3-hydroxy S-ibuprofen, periplasmatic, no gene assigned.
- 3-hydroxy S-ibuprofen [extracellular space] <=> 3-hydroxy S-ibuprofen [periplasm]. 3-hydroxy S-ibuprofen diffusion extracellular to periplasm, no gene assigned.
- 3-methoxy-acetaminophen [cytosol] => 3-methoxy-acetaminophen [periplasm]. beta-glucuronidase reaction product export 3-methoxy-acetaminophen, periplasmatic, no gene assigned.
- 3-methoxy-acetaminophen [extracellular space] <=> 3-methoxy-acetaminophen [periplasm]. 3-methoxy-acetaminophen diffusion extracellular to periplasm, no gene assigned.
- 3-Hydroxy Carbamazepine Glucuronide [extracellular space] <=> 3-Hydroxy Carbamazepine Glucuronide [periplasm]. 3-Hydroxy Carbamazepine Glucuronide diffusion extracellular to periplasm, no gene assigned.
- 3-Hydroxy Carbamazepine Glucuronide [periplasm] + H+ [periplasm] => 3-Hydroxy Carbamazepine Glucuronide [cytosol] + H+ [cytosol]. Glucuronate transport in via proton symport 3-Hydroxy Carbamazepine Glucuronide, periplasmatic, no gene assigned.
- 3-Hydroxycarbamazepine [cytosol] => 3-Hydroxycarbamazepine [periplasm]. beta-glucuronidase reaction product export 3-Hydroxycarbamazepine, periplasmatic, no gene assigned.
- 3-Hydroxycarbamazepine [extracellular space] <=> 3-Hydroxycarbamazepine [periplasm]. 3-Hydroxycarbamazepine diffusion extracellular to periplasm, no gene assigned.
- 3-Hydroxydesloratadine Glucuronide [extracellular space] <=> 3-Hydroxydesloratadine Glucuronide [periplasm]. 3-Hydroxydesloratadine Glucuronide diffusion extracellular to periplasm, no gene assigned.
- 3-Hydroxydesloratadine Glucuronide [periplasm] + H+ [periplasm] => 3-Hydroxydesloratadine Glucuronide [cytosol] + H+ [cytosol]. Glucuronate transport in via proton symport 3-Hydroxydesloratadine Glucuronide, periplasmatic, no gene assigned.
- 3-Hydroxydesloratadine [cytosol] => 3-Hydroxydesloratadine [periplasm]. beta-glucuronidase reaction product export 3-Hydroxydesloratadine, periplasmatic, no gene assigned.
- 3-Hydroxydesloratadine [extracellular space] <=> 3-Hydroxydesloratadine [periplasm]. 3-Hydroxydesloratadine diffusion extracellular to periplasm, no gene assigned.
- 3-Hydroxy N-Desethylamiodarone Glucuronide (3-Hydroxy_MDEA_Glc) (M15) [extracellular space] <=> 3-Hydroxy N-Desethylamiodarone Glucuronide (3-Hydroxy_MDEA_Glc) (M15) [periplasm]. 3-Hydroxy N-Desethylamiodarone Glucuronide (3-Hydroxy_MDEA_Glc) (M15) diffusion extracellular to periplasm, no gene assigned.
- 3-Hydroxy N-Desethylamiodarone Glucuronide (3-Hydroxy_MDEA_Glc) (M15) [periplasm] + H+ [periplasm] => 3-Hydroxy N-Desethylamiodarone Glucuronide (3-Hydroxy_MDEA_Glc) (M15) [cytosol] + H+ [cytosol]. Glucuronate transport in via proton symport 3-Hydroxy N-Desethylamiodarone Glucuronide (3-Hydroxy_MDEA_Glc) (M15), periplasmatic, no gene assigned.
- 3-Hydroxy N-Desethylamiodarone (3-Hydroxy_MDEA) (M8) [cytosol] => 3-Hydroxy N-Desethylamiodarone (3-Hydroxy_MDEA) (M8) [periplasm]. beta-glucuronidase reaction product export 3-Hydroxy N-Desethylamiodarone (3-Hydroxy_MDEA) (M8), periplasmatic, no gene assigned.
- 3-Hydroxy N-Desethylamiodarone (3-Hydroxy_MDEA) (M8) [extracellular space] <=> 3-Hydroxy N-Desethylamiodarone (3-Hydroxy_MDEA) (M8) [periplasm]. 3-Hydroxy N-Desethylamiodarone (3-Hydroxy_MDEA) (M8) diffusion extracellular to periplasm, no gene assigned.
- 3-Hydroxymorphinan O-Glucuronide [extracellular space] <=> 3-Hydroxymorphinan O-Glucuronide [periplasm]. 3-Hydroxymorphinan O-Glucuronide diffusion extracellular to periplasm, no gene assigned.
- 3-Hydroxymorphinan O-Glucuronide [periplasm] + H+ [periplasm] => 3-Hydroxymorphinan O-Glucuronide [cytosol] + H+ [cytosol]. Glucuronate transport in via proton symport 3-Hydroxymorphinan O-Glucuronide, periplasmatic, no gene assigned.
- 3-Hydroxymorphinan [cytosol] => 3-Hydroxymorphinan [periplasm]. beta-glucuronidase reaction product export 3-Hydroxymorphinan, periplasmatic, no gene assigned.
- 3-Hydroxymorphinan [extracellular space] <=> 3-Hydroxymorphinan [periplasm]. 3-Hydroxymorphinan diffusion extracellular to periplasm, no gene assigned.
- 4-Aminobutanoate [extracellular space] <=> 4-Aminobutanoate [periplasm]. 4-Aminobutanoate diffusion extracellular to periplasm, no gene assigned.
- 4-Aminobutanoate [periplasm] + H+ [periplasm] => 4-Aminobutanoate [cytosol] + H+ [cytosol]. 4-aminobutyrate reversible transport in via proton symport, irreversible, periplasmatic, no gene assigned.
- 4-Aminobutanoate [cytosol] + L-glutamate [periplasm] <=> 4-Aminobutanoate [periplasm] + L-glutamate [cytosol]. 4-aminobutyrate/glutamate antiport, periplasmatic, no gene assigned.
- 4-Aminobenzoate [extracellular space] <=> 4-Aminobenzoate [periplasm]. 4-Aminobenzoate diffusion extracellular to periplasm, no gene assigned.
- 4-Aminobenzoate [periplasm] + H+ [periplasm] => 4-Aminobenzoate [cytosol] + H+ [cytosol]. 4-aminobenzoic acid transport via proton symport, periplasmatic, no gene assigned.
- 4-Dehydroxytempol 1-O-Glucuronide [extracellular space] <=> 4-Dehydroxytempol 1-O-Glucuronide [periplasm]. 4-Dehydroxytempol 1-O-Glucuronide diffusion extracellular to periplasm, no gene assigned.
- 4-Dehydroxytempol 1-O-Glucuronide [periplasm] + H+ [periplasm] => 4-Dehydroxytempol 1-O-Glucuronide [cytosol] + H+ [cytosol]. Glucuronate transport in via proton symport 4-Dehydroxytempol 1-O-Glucuronide, periplasmatic, no gene assigned.
- 4-Dehydroxytempol [cytosol] => 4-Dehydroxytempol [periplasm]. beta-glucuronidase reaction product export 4-Dehydroxytempol, periplasmatic, no gene assigned.
- 4-Dehydroxytempol [extracellular space] <=> 4-Dehydroxytempol [periplasm]. 4-Dehydroxytempol diffusion extracellular to periplasm, no gene assigned.
- 4-OH-midazolam-glucuronide [extracellular space] <=> 4-OH-midazolam-glucuronide [periplasm]. 4-OH-midazolam-glucuronide diffusion extracellular to periplasm, no gene assigned.
- 4-OH-midazolam-glucuronide [periplasm] + H+ [periplasm] => 4-OH-midazolam-glucuronide [cytosol] + H+ [cytosol]. Glucuronate transport in via proton symport 4-OH-midazolam-glucuronide, periplasmatic, no gene assigned.
- 4-OH-midazolam [cytosol] => 4-OH-midazolam [periplasm]. beta-glucuronidase reaction product export 4-OH-midazolam, periplasmatic, no gene assigned.
- 4-OH-midazolam [extracellular space] <=> 4-OH-midazolam [periplasm]. 4-OH-midazolam diffusion extracellular to periplasm, no gene assigned.
- 4-Hydroxydiclofenac Glucuronide [extracellular space] <=> 4-Hydroxydiclofenac Glucuronide [periplasm]. 4-Hydroxydiclofenac Glucuronide diffusion extracellular to periplasm, no gene assigned.
- 4-Hydroxydiclofenac Glucuronide [periplasm] + H+ [periplasm] => 4-Hydroxydiclofenac Glucuronide [cytosol] + H+ [cytosol]. Glucuronate transport in via proton symport 4-Hydroxydiclofenac Glucuronide, periplasmatic, no gene assigned.
- 4-Hydroxydiclofenac [cytosol] => 4-Hydroxydiclofenac [periplasm]. beta-glucuronidase reaction product export 4-Hydroxydiclofenac, periplasmatic, no gene assigned.
- 4-Hydroxydiclofenac [extracellular space] <=> 4-Hydroxydiclofenac [periplasm]. 4-Hydroxydiclofenac diffusion extracellular to periplasm, no gene assigned.
- 4-Hydroxybenzyl Ketoprofen Glucuronide [extracellular space] <=> 4-Hydroxybenzyl Ketoprofen Glucuronide [periplasm]. 4-Hydroxybenzyl Ketoprofen Glucuronide diffusion extracellular to periplasm, no gene assigned.
- 4-Hydroxybenzyl Ketoprofen Glucuronide [periplasm] + H+ [periplasm] => 4-Hydroxybenzyl Ketoprofen Glucuronide [cytosol] + H+ [cytosol]. Glucuronate transport in via proton symport 4-Hydroxybenzyl Ketoprofen Glucuronide, periplasmatic, no gene assigned.
- 4-Hydroxybenzyl Ketoprofen [cytosol] => 4-Hydroxybenzyl Ketoprofen [periplasm]. beta-glucuronidase reaction product export 4-Hydroxybenzyl Ketoprofen, periplasmatic, no gene assigned.
- 4-Hydroxybenzyl Ketoprofen [extracellular space] <=> 4-Hydroxybenzyl Ketoprofen [periplasm]. 4-Hydroxybenzyl Ketoprofen diffusion extracellular to periplasm, no gene assigned.
- 4-Hydroxy Levamisole Glucuronide [extracellular space] <=> 4-Hydroxy Levamisole Glucuronide [periplasm]. 4-Hydroxy Levamisole Glucuronide diffusion extracellular to periplasm, no gene assigned.
- 4-Hydroxy Levamisole Glucuronide [periplasm] + H+ [periplasm] => 4-Hydroxy Levamisole Glucuronide [cytosol] + H+ [cytosol]. Glucuronate transport in via proton symport 4-Hydroxy Levamisole Glucuronide, periplasmatic, no gene assigned.
- 4-Hydroxy Levamisole (M1) [cytosol] => 4-Hydroxy Levamisole (M1) [periplasm]. beta-glucuronidase reaction product export 4-Hydroxy Levamisole (M1), periplasmatic, no gene assigned.
- 4-Hydroxy Levamisole (M1) [extracellular space] <=> 4-Hydroxy Levamisole (M1) [periplasm]. 4-Hydroxy Levamisole (M1) diffusion extracellular to periplasm, no gene assigned.
- 4-Hydroxymethamphetamine Glucuronide [extracellular space] <=> 4-Hydroxymethamphetamine Glucuronide [periplasm]. 4-Hydroxymethamphetamine Glucuronide diffusion extracellular to periplasm, no gene assigned.
- 4-Hydroxymethamphetamine Glucuronide [periplasm] + H+ [periplasm] => 4-Hydroxymethamphetamine Glucuronide [cytosol] + H+ [cytosol]. Glucuronate transport in via proton symport 4-Hydroxymethamphetamine Glucuronide, periplasmatic, no gene assigned.
- 4-Hydroxymethamphetamine [cytosol] => 4-Hydroxymethamphetamine [periplasm]. beta-glucuronidase reaction product export 4-Hydroxymethamphetamine, periplasmatic, no gene assigned.
- 4-Hydroxymethamphetamine [extracellular space] <=> 4-Hydroxymethamphetamine [periplasm]. 4-Hydroxymethamphetamine diffusion extracellular to periplasm, no gene assigned.
- 4-Hydroxypropranolol Glucuronide [extracellular space] <=> 4-Hydroxypropranolol Glucuronide [periplasm]. 4-Hydroxypropranolol Glucuronide diffusion extracellular to periplasm, no gene assigned.
- 4-Hydroxypropranolol Glucuronide [periplasm] + H+ [periplasm] => 4-Hydroxypropranolol Glucuronide [cytosol] + H+ [cytosol]. Glucuronate transport in via proton symport 4-Hydroxypropranolol Glucuronide, periplasmatic, no gene assigned.
- 4-Hydroxypropanolol [cytosol] => 4-Hydroxypropanolol [periplasm]. beta-glucuronidase reaction product export 4-Hydroxypropanolol, periplasmatic, no gene assigned.
- 4-Hydroxypropanolol [extracellular space] <=> 4-Hydroxypropanolol [periplasm]. 4-Hydroxypropanolol diffusion extracellular to periplasm, no gene assigned.
- 4-Hydroxy Triazolam Glucuronide [extracellular space] <=> 4-Hydroxy Triazolam Glucuronide [periplasm]. 4-Hydroxy Triazolam Glucuronide diffusion extracellular to periplasm, no gene assigned.
- 4-Hydroxy Triazolam Glucuronide [periplasm] + H+ [periplasm] => 4-Hydroxy Triazolam Glucuronide [cytosol] + H+ [cytosol]. Glucuronate transport in via proton symport 4-Hydroxy Triazolam Glucuronide, periplasmatic, no gene assigned.
- 4-Hydroxytriazolam [cytosol] => 4-Hydroxytriazolam [periplasm]. beta-glucuronidase reaction product export 4-Hydroxytriazolam, periplasmatic, no gene assigned.
- 4-Hydroxytriazolam [extracellular space] <=> 4-Hydroxytriazolam [periplasm]. 4-Hydroxytriazolam diffusion extracellular to periplasm, no gene assigned.
- 4-Hydroxyvoriconazole Glucuronide [extracellular space] <=> 4-Hydroxyvoriconazole Glucuronide [periplasm]. 4-Hydroxyvoriconazole Glucuronide diffusion extracellular to periplasm, no gene assigned.
- 4-Hydroxyvoriconazole Glucuronide [periplasm] + H+ [periplasm] => 4-Hydroxyvoriconazole Glucuronide [cytosol] + H+ [cytosol]. Glucuronate transport in via proton symport 4-Hydroxyvoriconazole Glucuronide, periplasmatic, no gene assigned.
- 4-Hydroxyvoriconazole [cytosol] => 4-Hydroxyvoriconazole [periplasm]. beta-glucuronidase reaction product export 4-Hydroxyvoriconazole, periplasmatic, no gene assigned.
- 4-Hydroxyvoriconazole [extracellular space] <=> 4-Hydroxyvoriconazole [periplasm]. 4-Hydroxyvoriconazole diffusion extracellular to periplasm, no gene assigned.
- 5-Fluorouracil [extracellular space] <=> 5-Fluorouracil [periplasm]. 5-Fluorouracil diffusion extracellular to periplasm, no gene assigned.
- 5-Fluorouracil [periplasm] <=> 5-Fluorouracil [cytosol]. 5-Fluorouracil transport via Faciliated Diffusion, periplasmatic, no gene assigned.
- 5-Methyltetrahydrofolate [extracellular space] <=> 5-Methyltetrahydrofolate [periplasm]. 5-Methyltetrahydrofolate diffusion extracellular to periplasm, no gene assigned.
- 5-hydroxy-fluvastatin-glucuronide [extracellular space] <=> 5-hydroxy-fluvastatin-glucuronide [periplasm]. 5-hydroxy-fluvastatin-glucuronide diffusion extracellular to periplasm, no gene assigned.
- 5-hydroxy-fluvastatin-glucuronide [periplasm] + H+ [periplasm] => 5-hydroxy-fluvastatin-glucuronide [cytosol] + H+ [cytosol]. Glucuronate transport in via proton symport 5-hydroxy-fluvastatin-glucuronide, periplasmatic, no gene assigned.
- 5-hydroxy-fluvastatin [cytosol] => 5-hydroxy-fluvastatin [periplasm]. beta-glucuronidase reaction product export 5-hydroxy-fluvastatin, periplasmatic, no gene assigned.
- 5-hydroxy-fluvastatin [extracellular space] <=> 5-hydroxy-fluvastatin [periplasm]. 5-hydroxy-fluvastatin diffusion extracellular to periplasm, no gene assigned.
- 5-Hydroxy-Sulfapyridine-O-Glucuronide [extracellular space] <=> 5-Hydroxy-Sulfapyridine-O-Glucuronide [periplasm]. 5-Hydroxy-Sulfapyridine-O-Glucuronide diffusion extracellular to periplasm, no gene assigned.
- 5-Hydroxy-Sulfapyridine-O-Glucuronide [periplasm] + H+ [periplasm] => 5-Hydroxy-Sulfapyridine-O-Glucuronide [cytosol] + H+ [cytosol]. Glucuronate transport in via proton symport 5-Hydroxy-Sulfapyridine-O-Glucuronide, periplasmatic, no gene assigned.
- 5-Hydroxy-Sulfapyridine [cytosol] => 5-Hydroxy-Sulfapyridine [periplasm]. beta-glucuronidase reaction product export 5-Hydroxy-Sulfapyridine, periplasmatic, no gene assigned.
- 5-Hydroxy-Sulfapyridine [extracellular space] <=> 5-Hydroxy-Sulfapyridine [periplasm]. 5-Hydroxy-Sulfapyridine diffusion extracellular to periplasm, no gene assigned.
- 6-beta-OH-gliclazide-glucuronide [extracellular space] <=> 6-beta-OH-gliclazide-glucuronide [periplasm]. 6-beta-OH-gliclazide-glucuronide diffusion extracellular to periplasm, no gene assigned.
- 6-beta-OH-gliclazide-glucuronide [periplasm] + H+ [periplasm] => 6-beta-OH-gliclazide-glucuronide [cytosol] + H+ [cytosol]. Glucuronate transport in via proton symport 6-beta-OH-gliclazide-glucuronide, periplasmatic, no gene assigned.
- 6-beta-OH-gliclazide [cytosol] => 6-beta-OH-gliclazide [periplasm]. beta-glucuronidase reaction product export 6-beta-OH-gliclazide, periplasmatic, no gene assigned.
- 6-beta-OH-gliclazide [extracellular space] <=> 6-beta-OH-gliclazide [periplasm]. 6-beta-OH-gliclazide diffusion extracellular to periplasm, no gene assigned.
- 6-hydroxy-fluvastatin-glucuronide [extracellular space] <=> 6-hydroxy-fluvastatin-glucuronide [periplasm]. 6-hydroxy-fluvastatin-glucuronide diffusion extracellular to periplasm, no gene assigned.
- 6-hydroxy-fluvastatin-glucuronide [periplasm] + H+ [periplasm] => 6-hydroxy-fluvastatin-glucuronide [cytosol] + H+ [cytosol]. Glucuronate transport in via proton symport 6-hydroxy-fluvastatin-glucuronide, periplasmatic, no gene assigned.
- 6-hydroxy-fluvastatin [cytosol] => 6-hydroxy-fluvastatin [periplasm]. beta-glucuronidase reaction product export 6-hydroxy-fluvastatin, periplasmatic, no gene assigned.
- 6-hydroxy-fluvastatin [extracellular space] <=> 6-hydroxy-fluvastatin [periplasm]. 6-hydroxy-fluvastatin diffusion extracellular to periplasm, no gene assigned.
- 7-Aminoclonazepam [extracellular space] <=> 7-Aminoclonazepam [periplasm]. 7-Aminoclonazepam diffusion extracellular to periplasm, no gene assigned.
- 7-beta-OH-gliclazide-glucuronide [extracellular space] <=> 7-beta-OH-gliclazide-glucuronide [periplasm]. 7-beta-OH-gliclazide-glucuronide diffusion extracellular to periplasm, no gene assigned.
- 7-beta-OH-gliclazide-glucuronide [periplasm] + H+ [periplasm] => 7-beta-OH-gliclazide-glucuronide [cytosol] + H+ [cytosol]. Glucuronate transport in via proton symport (in),7-beta-OH-gliclazide-glucuronide, periplasmatic, no gene assigned.
- 7-beta-OH-gliclazide [cytosol] => 7-beta-OH-gliclazide [periplasm]. beta-glucuronidase reaction product export,7-beta-OH-gliclazide, periplasmatic, no gene assigned.
- 7-beta-OH-gliclazide [extracellular space] <=> 7-beta-OH-gliclazide [periplasm]. 7-beta-OH-gliclazide diffusion extracellular to periplasm, no gene assigned.
- 7-Dehydrochenodeoxycholate [extracellular space] <=> 7-Dehydrochenodeoxycholate [periplasm]. 7-Dehydrochenodeoxycholate diffusion extracellular to periplasm, no gene assigned.
- 3alpha,12alpha-Dihydroxy-7-oxo-5beta-cholanate [extracellular space] <=> 3alpha,12alpha-Dihydroxy-7-oxo-5beta-cholanate [periplasm]. 3alpha,12alpha-Dihydroxy-7-oxo-5beta-cholanate diffusion extracellular to periplasm, no gene assigned.
- 3alpha,12alpha-Dihydroxy-7-oxo-5beta-cholanate [periplasm] + H+ [periplasm] <=> 3alpha,12alpha-Dihydroxy-7-oxo-5beta-cholanate [cytosol] + H+ [cytosol]. Bile acid transport, 7-Dehydrocholate, periplasmatic, no gene assigned.
- 7-hydroxy-Efavirenz Glucuronide [extracellular space] <=> 7-hydroxy-Efavirenz Glucuronide [periplasm]. 7-hydroxy-Efavirenz Glucuronide diffusion extracellular to periplasm, no gene assigned.
- 7-hydroxy-Efavirenz Glucuronide [periplasm] + H+ [periplasm] => 7-hydroxy-Efavirenz Glucuronide [cytosol] + H+ [cytosol]. Glucuronate transport in via proton symport 7-hydroxy-Efavirenz Glucuronide, periplasmatic, no gene assigned.
- 7-hydroxy-Efavirenz [cytosol] => 7-hydroxy-Efavirenz [periplasm]. beta-glucuronidase reaction product export 7-hydroxy-Efavirenz, periplasmatic, no gene assigned.
- 7-hydroxy-Efavirenz [extracellular space] <=> 7-hydroxy-Efavirenz [periplasm]. 7-hydroxy-Efavirenz diffusion extracellular to periplasm, no gene assigned.
- 8,14-Dihydroxyefavirenz Glucuronide [extracellular space] <=> 8,14-Dihydroxyefavirenz Glucuronide [periplasm]. 8,14-Dihydroxyefavirenz Glucuronide diffusion extracellular to periplasm, no gene assigned.
- 8,14-Dihydroxyefavirenz Glucuronide [periplasm] + H+ [periplasm] => 8,14-Dihydroxyefavirenz Glucuronide [cytosol] + H+ [cytosol]. Glucuronate transport in via proton symport 8 14-Dihydroxyefavirenz Glucuronide, periplasmatic, no gene assigned.
- 8,14-Dihydroxyefavirenz [cytosol] => 8,14-Dihydroxyefavirenz [periplasm]. beta-glucuronidase reaction product export 8 14-Dihydroxyefavirenz, periplasmatic, no gene assigned.
- 8,14-Dihydroxyefavirenz [extracellular space] <=> 8,14-Dihydroxyefavirenz [periplasm]. 8,14-Dihydroxyefavirenz diffusion extracellular to periplasm, no gene assigned.
- 8-hydroxy-Efavirenz Glucuronide [extracellular space] <=> 8-hydroxy-Efavirenz Glucuronide [periplasm]. 8-hydroxy-Efavirenz Glucuronide diffusion extracellular to periplasm, no gene assigned.
- 8-hydroxy-Efavirenz Glucuronide [periplasm] + H+ [periplasm] => 8-hydroxy-Efavirenz Glucuronide [cytosol] + H+ [cytosol]. Glucuronate transport in via proton symport 8-hydroxy-Efavirenz Glucuronide, periplasmatic, no gene assigned.
- 8-hydroxy-Efavirenz [cytosol] => 8-hydroxy-Efavirenz [periplasm]. beta-glucuronidase reaction product export 8-hydroxy-Efavirenz, periplasmatic, no gene assigned.
- 8-hydroxy-Efavirenz [extracellular space] <=> 8-hydroxy-Efavirenz [periplasm]. 8-hydroxy-Efavirenz diffusion extracellular to periplasm, no gene assigned.
- Acetoacetate [extracellular space] <=> Acetoacetate [periplasm]. acetoacetate diffusion extracellular to periplasm, no gene assigned.
- Acetoacetate [periplasm] + H+ [periplasm] <=> Acetoacetate [cytosol] + H+ [cytosol]. Acetoacetate Transport via Proton Symport, periplasmatic, no gene assigned.
- Acetaldehyde [extracellular space] <=> Acetaldehyde [periplasm]. acetaldehyde diffusion extracellular to periplasm, no gene assigned.
- Acetaldehyde [periplasm] <=> Acetaldehyde [cytosol]. Acetaldehyde Reversible Transport, periplasmatic, no gene assigned.
- N-acetyl-D-glucosamine [extracellular space] <=> N-acetyl-D-glucosamine [periplasm]. N-acetyl-D-glucosamine diffusion extracellular to periplasm, no gene assigned.
- N-acetyl-D-glucosamine [periplasm] + Phosphoenolpyruvate [cytosol] => N-acetyl-D-glucosamine 6-phosphate(2-) [cytosol] + Pyruvate [cytosol]. N-Acetyl-D-glucosamine transport via PEP:Pyr PTS, periplasmatic, no gene assigned.
- Acetaminophen glucuronide [extracellular space] <=> Acetaminophen glucuronide [periplasm]. Acetaminophen glucuronide diffusion extracellular to periplasm, no gene assigned.
- Acetaminophen glucuronide [periplasm] + H+ [periplasm] => Acetaminophen glucuronide [cytosol] + H+ [cytosol]. Glucuronate transport in via proton symport Acetaminophen glucuronide, periplasmatic, no gene assigned.
- Acetaminophen Glucuronide [extracellular space] <=> Acetaminophen Glucuronide [periplasm]. Acetaminophen Glucuronide diffusion extracellular to periplasm, no gene assigned.
- Acetaminophen Glucuronide [periplasm] + H+ [periplasm] => Acetaminophen Glucuronide [cytosol] + H+ [cytosol]. Glucuronate transport in via proton symport Acetaminophen Glucuronide, periplasmatic, no gene assigned.
- acetaminophen/ paracetamol [cytosol] => acetaminophen/ paracetamol [periplasm]. beta-glucuronidase reaction product export Acetaminophen, periplasmatic, no gene assigned.
- acetaminophen/ paracetamol [extracellular space] <=> acetaminophen/ paracetamol [periplasm]. acetaminophen/ paracetamol diffusion extracellular to periplasm, no gene assigned.
- Acetyl 4-Aminobenzoylglycine Glucuronide [extracellular space] <=> Acetyl 4-Aminobenzoylglycine Glucuronide [periplasm]. Acetyl 4-Aminobenzoylglycine Glucuronide diffusion extracellular to periplasm, no gene assigned.
- Acetyl 4-Aminobenzoylglycine Glucuronide [periplasm] + H+ [periplasm] => Acetyl 4-Aminobenzoylglycine Glucuronide [cytosol] + H+ [cytosol]. Glucuronate transport in via proton symport Acetyl 4-Aminobenzoylglycine Glucuronide, periplasmatic, no gene assigned.
- Acetyl 4-Aminobenzoylglycine [cytosol] => Acetyl 4-Aminobenzoylglycine [periplasm]. beta-glucuronidase reaction product export Acetyl 4-Aminobenzoylglycine, periplasmatic, no gene assigned.
- Acetyl 4-Aminobenzoylglycine [extracellular space] <=> Acetyl 4-Aminobenzoylglycine [periplasm]. Acetyl 4-Aminobenzoylglycine diffusion extracellular to periplasm, no gene assigned.
- Acetate [extracellular space] <=> Acetate [periplasm]. acetate diffusion extracellular to periplasm, no gene assigned.
- Acetate [periplasm] <=> Acetate [cytosol]. acetate transporter, periplasmatic, no gene assigned.
- Adenosine [extracellular space] <=> Adenosine [periplasm]. Adenosine diffusion extracellular to periplasm, no gene assigned.
- Adenosine [periplasm] + H+ [periplasm] <=> Adenosine [cytosol] + H+ [cytosol]. Adenosine Transport Cnt3, periplasmatic, no gene assigned.
- Adenosylcobalamin [extracellular space] <=> Adenosylcobalamin [periplasm]. Adenosylcobalamin diffusion extracellular to periplasm, no gene assigned.
- Adenosylcobalamin [periplasm] + ATP [cytosol] + H2O [cytosol] => Adenosylcobalamin [cytosol] + ADP [cytosol] + H+ [cytosol] + phosphate [cytosol]. Adenosylcobalamin transport via ABC system, periplasmatic, no gene assigned.
- Adenosylcobalamin [cytosol] => Adenosylcobalamin [periplasm]. Release of B12 by SIMPle Diffusion, periplasmatic, no gene assigned.
- 2-Oxoglutarate [extracellular space] <=> 2-Oxoglutarate [periplasm]. 2-Oxoglutarate diffusion extracellular to periplasm, no gene assigned.
- 2-Oxoglutarate [periplasm] + H+ [periplasm] <=> 2-Oxoglutarate [cytosol] + H+ [cytosol]. 2-oxoglutarate reversible transport via symport, periplasmatic, no gene assigned.
- L-alanyl-L-aspartate [extracellular space] <=> L-alanyl-L-aspartate [periplasm]. L-alanyl-L-aspartate diffusion extracellular to periplasm, no gene assigned.
- L-alanyl-L-aspartate [periplasm] + ATP [cytosol] + H2O [cytosol] => ADP [cytosol] + L-alanyl-L-aspartate [cytosol] + H+ [cytosol] + phosphate [cytosol]. L-alanyl-L-aspartate transport via ABC system, periplasmatic, no gene assigned.
- L-alanyl-L-glutamine [extracellular space] <=> L-alanyl-L-glutamine [periplasm]. L-alanyl-L-glutamine diffusion extracellular to periplasm, no gene assigned.
- L-alanyl-L-glutamine [periplasm] + ATP [cytosol] + H2O [cytosol] => ADP [cytosol] + L-alanyl-L-glutamine [cytosol] + H+ [cytosol] + phosphate [cytosol]. L-alanyl-L-glutamine transport via ABC system, periplasmatic, no gene assigned.
- L-alanyl-L-glutamate [extracellular space] <=> L-alanyl-L-glutamate [periplasm]. L-alanyl-L-glutamate diffusion extracellular to periplasm, no gene assigned.
- L-alanyl-L-glutamate [periplasm] + ATP [cytosol] + H2O [cytosol] => ADP [cytosol] + L-alanyl-L-glutamate [cytosol] + H+ [cytosol] + phosphate [cytosol]. L-alanyl-L-glutamate transport via ABC system, periplasmatic, no gene assigned.
- L-alanylglycine [extracellular space] <=> L-alanylglycine [periplasm]. L-alanylglycine diffusion extracellular to periplasm, no gene assigned.